AGORA2 Salmonella enterica subsp enterica serovar Typhi str CT18: genome-scale metabolic model of Salmonella enterica subsp enterica serovar Typhi str CT18 (version 2.01)
AGORA2 reconstructs the metabolism of human-associated microbes: drafts from KBase/ModelSEED refined with the DEMETER pipeline (Heinken et al. 2023, PMID 36658342).

The model has 2244 reactions, 2018 metabolites and 1349 genes. Metabolites by compartment: cytosol 1616, extracellular space 201, periplasm 201.

Subsystems (reactions, genes):
- Transport, periplasmatic: 422, 0
- Exchange/demand reaction: 218, 134
- Glycerophospholipid metabolism: 205, 66
- Fatty acid synthesis: 131, 11
- Nucleotide interconversion: 84, 75
- Xenobiotics metabolism: 43, 37
- Arginine and proline metabolism: 42, 62
- Glycolysis/gluconeogenesis: 38, 68
- Cell wall biosynthesis: 38, 35
- Vitamin B12 metabolism: 37, 31
- Valine, leucine, and isoleucine metabolism: 32, 38
- Reactions with no subsystem: 32, 16
- Lipopolysaccharide biosynthesis: 30, 34
- Methionine and cysteine metabolism: 28, 32
- Folate metabolism: 28, 30
- Pyruvate metabolism: 28, 62
- Fructose and mannose metabolism: 27, 55
- Pentose phosphate pathway: 27, 43
- Pentose and glucuronate interconversions: 25, 42
- Ubiquinone and other terpenoid-quinone biosynthesis: 24, 19
- Starch and sucrose metabolism: 24, 26
- Citric acid cycle: 23, 38
- Lysine metabolism: 23, 24
- Pyrimidine synthesis: 23, 22
- Fatty acid oxidation: 20, 17
- Flavonoid, isoflavonoid, and polyphenol metabolism: 20, 17
- Histidine metabolism: 20, 27
- Biotin metabolism: 19, 13
- Aminosugar metabolism: 18, 25
- Peptide metabolism: 18, 9
- Glycine, serine, alanine, and threonine metabolism: 18, 36
- NAD metabolism: 18, 27
- Terpenoid backbone biosynthesis: 18, 15
- Tyrosine metabolism: 17, 30
- Purine catabolism: 17, 22
- Phenylalanine metabolism: 17, 28
- Propanoate metabolism: 16, 30
- Pyrimidine catabolism: 16, 22
- Vitamin B6 metabolism: 15, 20
- Tryptophan metabolism: 15, 23
- Glyoxylate and dicarboxylate metabolism: 14, 27
- Thiamine metabolism: 14, 19
- CoA synthesis: 13, 14
- Glutamate metabolism: 13, 17
- Purine synthesis: 13, 14
- Miscellaneous: 13, 23
- Vitamin B2 metabolism: 13, 15
- Drug metabolism: 12, 3
- Alanine and aspartate metabolism: 12, 20
- Glutathione metabolism: 10, 19
- Heme synthesis: 9, 10
- Galactose metabolism: 9, 16
- Inositol phosphate metabolism: 9, 9
- Ascorbate and aldarate metabolism: 8, 12
- Urea cycle: 8, 16
- Sulfur metabolism: 8, 13
- Aminobenzoate degradation: 7, 8
- Beta-alanine metabolism: 7, 17
- Others: 7, 9
- Unassigned: 6, 17
- Butanoate metabolism: 5, 5
- Plant polysaccharide degradation: 5, 5
- Nucleotide sugar metabolism: 5, 12
- N-glycan degradation: 5, 4
- Cholesterol metabolism: 5, 4
- O-glycan degradation: 5, 2
- Nucleotide salvage pathway: 4, 7
- Sphingolipid metabolism: 4, 3
- Vitamin A metabolism: 4, 10
- Phenylpropanoid biosynthesis: 4, 2
- Squalene and cholesterol synthesis: 4, 6
- Geraniol degradation: 4, 8
- Zeatin biosynthesis: 3, 4
- Fluorobenzoate degradation: 3, 1
- Tetrahydrobiopterin metabolism: 3, 2
- Primary amine metabolism: 3, 3
- Bile acid metabolism: 3, 2
- Nitrogen metabolism: 3, 2
- Fatty acid biosynthesis: 3, 2
- ROS detoxification: 3, 9
- Chlorocyclohexane and chlorobenzene degradation: 2, 1
- Toluene degradation: 2, 3
- Atrazine degradation: 2, 1
- Benzoate degradation: 2, 2
- Steroid metabolism: 2, 3
- Biosynthesis of siderophore group nonribosomal peptides: 2, 3
- Nicotine degradation: 2, 2
- tRNA Charging: 2, 4
- Xylene degradation: 2, 1
- Taurine and hypotaurine metabolism: 2, 5
- Histone phosphorylation: 2, 5
- Limonene and pinene degradation: 2, 2
- CoA catabolism: 2, 4
- Isoquinoline alkaloid biosynthesis: 2, 2
- Selenoamino acid metabolism: 2, 3
- Carbon fixation pathways in prokaryotes: 1, 3
- Methane metabolism: 1, 1
- Glycine, serine and threonine metabolism: 1, 1
- Phosphonate and phosphinate metabolism: 1, 2
- Transport, extracellular: 1, 0
- C5-branched dibasic acid metabolism: 1, 1
- Inorganic ion metabolism: 1, 1
- Arachidonic acid metabolism: 1, 2
- Naphthalene degradation: 1, 1
- D-Arginine and D-ornithine metabolism: 1, 2
- Oxalate metabolism: 1, 1
- Cyanoamino acid metabolism: 1, 6
- Aminophosphonate metabolism: 1, 1
- Oxidative phosphorylation: 1, 2
- Lipoate metabolism: 1, 3
- Carbon fixation in photosynthetic organisms: 1, 1
- Bile acid synthesis: 1, 7